A KEGG organism pathway
Organism: Listeria monocytogenes EGD-e (serotype 1/2a) (Prokaryotes > Bacteria > Bacilli > Listeria)
Projected from a reference pathway through KEGG orthologs, so not all of it need apply to this organism.

Reaction sequence 1:
Step 1: L-Aspartate => 4-Phospho-L-aspartate. ATP + L-Aspartate <=> ADP + 4-Phospho-L-aspartate (R00480, EC 2.7.2.4). Catalysed by aspartate kinase: lmo2374, lmo1436, lmo1235.
Step 2: 4-Phospho-L-aspartate => L-Aspartate 4-semialdehyde. L-Aspartate 4-semialdehyde + Orthophosphate + NADP+ <=> 4-Phospho-L-aspartate + NADPH + H+ (R02291, EC 1.2.1.11). Catalysed by aspartate-semialdehyde dehydrogenase: lmo1437.
Step 3: L-Aspartate 4-semialdehyde <=> L-Homoserine. L-Homoserine + NAD+ <=> L-Aspartate 4-semialdehyde + NADH + H+ (R01773, EC 1.1.1.3). Catalysed by homoserine dehydrogenase: hom (lmo2547). Alternatively: L-Homoserine + NADP+ <=> L-Aspartate 4-semialdehyde + NADPH + H+ (R01775, EC 1.1.1.3). Catalysed by homoserine dehydrogenase: hom.
Step 4: L-Homoserine => O-Phospho-L-homoserine. ATP + L-Homoserine <=> ADP + O-Phospho-L-homoserine (R01771, EC 2.7.1.39). Catalysed by homoserine kinase: thrB (lmo2545).
Step 5: O-Phospho-L-homoserine => L-Threonine. O-Phospho-L-homoserine + H2O <=> L-Threonine + Orthophosphate (R01466, EC 4.2.3.1). Catalysed by threonine synthase: thrC (lmo2546).

Reaction sequence 2:
Step 1: Glycine + Lipoylprotein <=> [Protein]-S8-aminomethyldihydrolipoyllysine + CO2 (R03425, EC 1.4.4.2). Catalysed by glycine cleavage system P protein (glycine dehydrogenase) subunit 1: lmo1349; glycine cleavage system P protein (glycine dehydrogenase) subunit 2: lmo1350.
Step 2: [Protein]-S8-aminomethyldihydrolipoyllysine + Tetrahydrofolate <=> Dihydrolipoylprotein + 5,10-Methylenetetrahydrofolate + Ammonia (R04125, EC 2.1.2.10). Catalysed by glycine cleavage system T protein (aminomethyltransferase): gcvT (lmo1348).
Step 3: Dihydrolipoylprotein => Lipoylprotein. Dihydrolipoylprotein + NAD+ <=> Lipoylprotein + NADH + H+ (R03815, EC 1.8.1.4). Catalysed by dihydrolipoyl dehydrogenase: lmo1371, PdhD (lmo1055).
Step 4: From the substrate of step 2: Glycine + Tetrahydrofolate => Ammonia + 5,10-Methylenetetrahydrofolate. Glycine + Tetrahydrofolate + NAD+ <=> 5,10-Methylenetetrahydrofolate + Ammonia + CO2 + NADH + H+ (R01221, EC 1.4.1.27). Catalysed by glycine cleavage system P protein (glycine dehydrogenase) subunit 1: lmo1349; glycine cleavage system P protein (glycine dehydrogenase) subunit 2: lmo1350; dihydrolipoyl dehydrogenase: lmo1371, PdhD; glycine cleavage system T protein (aminomethyltransferase): gcvT; glycine cleavage system H protein: lmo2425.

Reaction sequence 3 (genes listed for only part of it):
Step 1: 3-Phospho-D-glycerate <=> 3-Phosphonooxypyruvate. 3-Phospho-D-glycerate + NAD+ <=> 3-Phosphonooxypyruvate + NADH + H+ (R01513, EC 1.1.1.95). Catalysed by D-3-phosphoglycerate dehydrogenase / 2-oxoglutarate reductase: lmo2824.
Step 2: 3-Phosphonooxypyruvate <=> O-Phospho-L-serine. O-Phospho-L-serine + 2-Oxoglutarate <=> 3-Phosphonooxypyruvate + L-Glutamate (R04173, EC 2.6.1.52). Catalysed by phosphoserine aminotransferase: serC (lmo2825).
Step 3: O-Phospho-L-serine => L-Serine. Reaction R00582. No gene is listed for this step.

Further reactions:
* Glycine <=> L-Serine. 5,10-Methylenetetrahydrofolate + Glycine + H2O <=> Tetrahydrofolate + L-Serine (R00945, EC 2.1.2.1). Catalysed by glycine hydroxymethyltransferase: glyA (lmo2539).
* L-Serine => Pyruvate. L-Serine <=> Pyruvate + Ammonia (R00220, EC 4.3.1.17, 4.3.1.19). Catalysed by L-serine dehydratase: lmo1812, lmo1813; threonine dehydratase: ilvA (lmo1991).
* L-Threonine => 2-Oxobutanoate. L-Threonine <=> 2-Oxobutanoate + Ammonia (R00996, EC 4.3.1.19). Catalysed by threonine dehydratase: ilvA.
* L-Serine => L-Tryptophan. L-Serine + Indoleglycerol phosphate <=> L-Tryptophan + D-Glyceraldehyde 3-phosphate + H2O (R02722, EC 4.2.1.20). Catalysed by tryptophan synthase alpha chain: trpA (lmo1627); tryptophan synthase beta chain: trpB (lmo1628).
* D-Glycerate => 2-Phospho-D-glycerate. D-Glycerate + ATP <=> 2-Phospho-D-glycerate + ADP (R08572, EC 2.7.1.165). Catalysed by glycerate 2-kinase: lmo2736, lmo2832.
* 2-Phospho-D-glycerate <=> 3-Phospho-D-glycerate (R01518, EC 5.4.2.11, 5.4.2.12). Catalysed by 2,3-bisphosphoglycerate-dependent phosphoglycerate mutase: lmo2205; 2,3-bisphosphoglycerate-independent phosphoglycerate mutase: pgm (lmo2456).

This pathway is Glycine, serine and threonine metabolism - Listeria monocytogenes EGD-e (serotype 1/2a).
KEGG pathway lmo00260
Class: Metabolism > Amino acid metabolism

Serine is derived from 3-phospho-D-glycerate, an intermediate of glycolysis, and glycine is derived from serine. Threonine is an essential amino acid, which animals cannot synthesize. In bacteria and plants, threonine is derived from aspartate.

Modules complete in this genome:
* Threonine biosynthesis, aspartate => homoserine => threonine (M00018)
* Glycine cleavage system (M00621)
